Folate metabolism in Blautia nov ERR2221410
Subsystem of AGORA2 Blautia nov ERR2221410, a genome-scale metabolic model of Blautia nov ERR2221410, version 2.01. It holds 13 reactions and 12 genes.

reaction | equation | compartment | EC | gene rule | PMID
alkaline phosphatase (Dihydroneopterin) | 7,8-dihydroneopterin 3-triphosphate(4-) + 3 H2O → Dihydroneopterin + 2 H+ + 3 phosphate | cytosol | 3.1.3.1 | ERR2221410.contigs.RAST.CDS.1232 | -
Meso-diaminopimelate D-dehydrogenase | meso-2,6-Diaminoheptanedioate + H2O + NADP+ ⇌ H+ + L-2-Amino-6-oxopimelate + NADPH + Ammonium | cytosol | 1.4.1.16 | ERR2221410.contigs.RAST.CDS.2963 | -
dihydrofolate synthase | ATP + Dihydropteroate + L-glutamate → ADP + 7,8-Dihydrofolate + H+ + phosphate | cytosol | 6.3.2.12 | (ERR2221410.contigs.RAST.CDS.1951 or ERR2221410.contigs.RAST.CDS.642) and (ERR2221410.contigs.RAST.CDS.642 or ERR2221410.contigs.RAST.CDS.1951) | -
dihydrofolate reductase | 7,8-Dihydrofolate + NADP+ ⇌ Folate + NADPH | cytosol | 1.5.1.3 | ERR2221410.contigs.RAST.CDS.2106 | -
Dihydrofolate Reductase | 7,8-Dihydrofolate + H+ + NADPH ⇌ NADP+ + 5,6,7,8-Tetrahydrofolate | cytosol | 1.5.1.3 | ERR2221410.contigs.RAST.CDS.2106 | -
TetrahydrofolateL-glutamate gamma-ligase (ADP-forming) | ATP + L-glutamate + 5,6,7,8-Tetrahydrofolate → ADP + H+ + phosphate + Tetrahydrofolyl-[Glu](2) | cytosol | 6.3.2.17 | (ERR2221410.contigs.RAST.CDS.1951 or ERR2221410.contigs.RAST.CDS.642) and (ERR2221410.contigs.RAST.CDS.1951 or ERR2221410.contigs.RAST.CDS.642) | -
Formate-Tetrahydrofolate Ligase | ATP + Formate + 5,6,7,8-Tetrahydrofolate → 10-Formyltetrahydrofolate + ADP + phosphate | cytosol | 6.3.2.17 | ERR2221410.contigs.RAST.CDS.3001 | -
Folylpolyglutamate Synthetase (10Fthf) | 10-Formyltetrahydrofolate + ATP + 4 L-glutamate → 10-formyltetrahydrofolate-[Glu](5) + ADP + 3 H2O + H+ + phosphate | cytosol | 6.3.2.17 | (ERR2221410.contigs.RAST.CDS.642 or ERR2221410.contigs.RAST.CDS.1951) and (ERR2221410.contigs.RAST.CDS.1951 or ERR2221410.contigs.RAST.CDS.642) | -
Methenyltetrahydrofolate Cyclohydrolase | H2O + 5,10-Methenyltetrahydrofolate ⇌ 10-Formyltetrahydrofolate + H+ | cytosol | 3.5.4.9 | ERR2221410.contigs.RAST.CDS.3001 or (ERR2221410.contigs.RAST.CDS.1917 and ERR2221410.contigs.RAST.CDS.1917) | -
Formiminotetrahydrofolate Cyclodeaminase (Ec 4.3.1.4) | 5-Formiminotetrahydrofolate + 2 H+ ⇌ 5,10-Methenyltetrahydrofolate + Ammonium | cytosol | 3.2.1.18 | ERR2221410.contigs.RAST.CDS.1916 | -
Methylenetetrahydrofolate Dehydrogenase (NADP) | 5,10-Methylenetetrahydrofolate + NADP+ ⇌ 5,10-Methenyltetrahydrofolate + NADPH | cytosol | 1.5.1.5 | ERR2221410.contigs.RAST.CDS.1917 and ERR2221410.contigs.RAST.CDS.1917 | -
5-Formethyltetrahydrofolate Cyclo-Ligase | 5-formyltetrahydrofolate(2-) + ATP → ADP + 5,10-Methenyltetrahydrofolate + phosphate | cytosol | 6.3.3.2 | ERR2221410.contigs.RAST.CDS.2727 or ERR2221410.contigs.RAST.CDS.2728 | -
methylenetetrahydrofolate reductase NADPH2 | 5-Methyltetrahydrofolate + NADP+ ⇌ 2 H+ + 5,10-Methylenetetrahydrofolate + NADPH | cytosol | 1.5.1.20 | ERR2221410.contigs.RAST.CDS.1906 or ERR2221410.contigs.RAST.CDS.1484 | -

Genes: ERR2221410.contigs.RAST.CDS.1232, ERR2221410.contigs.RAST.CDS.2963, ERR2221410.contigs.RAST.CDS.2106, ERR2221410.contigs.RAST.CDS.1951, ERR2221410.contigs.RAST.CDS.642, ERR2221410.contigs.RAST.CDS.1916, ERR2221410.contigs.RAST.CDS.2727, ERR2221410.contigs.RAST.CDS.2728, ERR2221410.contigs.RAST.CDS.3001, ERR2221410.contigs.RAST.CDS.1906, ERR2221410.contigs.RAST.CDS.1484, ERR2221410.contigs.RAST.CDS.1917